Organism: Buchnera aphidicola str. Bp (Baizongia pistaciae)
Category: Metabolite Pathway / Metabolic
Propagated by homology from SMP0001001

Summary
The biosynthesis of shikimate starts with D-Erythrose-4-phosphate getting transformed into 3-deoxy-D-arabino-heptulosonate-7-phosphate through a phospho-2-dehydro-3-deoxyheptonate aldolase. This is followed by a 3-dehydroquinate synthase converting the 3-deoxy-D-arabino-heptulosonate-7-phosphate into a 3-dehydroquinate which in turn is conveted to 3-dehydroshikimate through a 3-dehydroquinate dehydratase. A this point 3-dehydroshikimate can be turned into Shikimic acid through 2 different reactions involving an NADPH driven Quinate/shikimate dehydrogenase or a NADPH driven shikimate dehydrogenase 2. Shikimate can also be transported through a shikimate:H+ symporter.

Pathway: Secondary Metabolites: Shikimate Pathway (SMP0464207)